seed:Purine conversions in Pseudomonas putida KT2440
Subsystem of Pseudomonas putida KT2440 merged with RP_model_1_4 (brsynth/rptools), a genome-scale metabolic model of Pseudomonas putida KT2440. It holds 30 reactions and 14 genes.

reaction | equation | compartment | EC | gene rule | PMID
R28766662 | AMP + ATP <-> 2 ADP | cytoplasm | 2.7.4.3 | KAD_PSEPK | -
R40B289AD | H2O + XMP -> xanthosine + phosphate | periplasmic space | 3.1.3.5 | Q88N04_PSEPK | -
R432859D4 | GMP + H2O -> guanosine + phosphate | periplasmic space | 3.1.3.5 | Q88N04_PSEPK | -
R4F682028 | IMP + H2O -> inosine + phosphate | periplasmic space | 3.1.3.5, 3.1.3.99 | Q88N04_PSEPK | -
R7E2E7140 | AMP + H2O -> adenosine + phosphate | periplasmic space | 3.1.3.5 | Q88N04_PSEPK | -
R815BFA1D | ATP + dGMP <-> dGDP + ADP | cytoplasm | 2.7.4.12, 2.7.4.13, 2.7.4.8 | KGUA_PSEPK | -
R85F605B7 | H2O + dAMP -> 2'-deoxyadenosine + phosphate | periplasmic space | 3.1.3.5, 3.1.3.89 | Q88N04_PSEPK | -
R896353BD | AMP + fumarate <-> N(6)-(1,2-dicarboxylatoethyl)-AMP(4-) | cytoplasm | 4.3.2.2 | Q88FR7_PSEPK | -
R96A43781 | H2O + dGMP -> 2'-deoxyguanosine + phosphate | cytoplasm | 3.1.3.5, 3.1.3.89 | SURE_PSEPK | -
RC16F2CB0 | AMP + H2O -> adenosine + phosphate | cytoplasm | 3.1.3.5 | SURE_PSEPK | -
R973F82C0 | H(+) + H2O + adenosine -> NH4(+) + inosine | cytoplasm | 3.5.4.4 | ADE_PSEPK | -
RF9CBCBAA | H2O + inosine -> hypoxanthine + D-ribose | cytoplasm | 3.2.2.1, 3.2.2.2, 3.2.2.8 | Q88K32_PSEPK | -
R5714A26 | hypoxanthine + 5-phospho-alpha-D-ribose 1-diphosphate -> diphosphate + IMP | cytoplasm | 2.4.2.8 | Q88PV1_PSEPK | -
R66288949 | IMP + H2O + NAD(+) -> H(+) + NADH + XMP | cytoplasm | 1.1.1.205 | Q88P22_PSEPK | -
RE1876561 | H2O + XMP + ATP + L-glutamine -> 2 H(+) + diphosphate + GMP + AMP + L-glutamate | cytoplasm | 6.3.5.2 | GUAA_PSEPK | -
R455A49C3 | GMP + ATP <-> GDP + ADP | cytoplasm | 2.7.4.8 | KGUA_PSEPK | -
RA22B3905 | GMP + H2O -> guanosine + phosphate | cytoplasm | 3.1.3.5 | SURE_PSEPK | -
R8927361F | H2O + guanosine -> D-ribose + guanine | cytoplasm | 3.2.2.1, 3.2.2.8 | Q88K32_PSEPK | -
R36C11FB5 | guanine + 5-phospho-alpha-D-ribose 1-diphosphate -> diphosphate + GMP | cytoplasm | 2.4.2.22, 2.4.2.7, 2.4.2.8 | Q88PV1_PSEPK | -
R77447400 | H(+) + H2O + guanine -> NH4(+) + xanthine | cytoplasm | 3.5.4.3 | Q88F18_PSEPK | -
RE502D1FD | H2O + XMP -> xanthosine + phosphate | cytoplasm | 3.1.3.5 | SURE_PSEPK | -
R86A29F14 | H2O + xanthosine -> xanthine + D-ribose | cytoplasm | 3.2.2.1 | Q88K32_PSEPK | -
R75E08CB8 | IMP + L-aspartate + GTP -> 2 H(+) + GDP + N(6)-(1,2-dicarboxylatoethyl)-AMP(4-) + phosphate | cytoplasm | 6.3.4.4 | PURA_PSEPK | -
R8796A875 | IMP + H2O -> inosine + phosphate | cytoplasm | 3.1.3.5, 3.1.3.99 | SURE_PSEPK | -
RC2D8CC50 | ATP + GDP <-> GTP + ADP | cytoplasm | 2.7.4.6 | NDK_PSEPK | -
RCB51EE07 | adenine + 5-phospho-alpha-D-ribose 1-diphosphate -> diphosphate + AMP | cytoplasm | 2.4.2.7, 2.4.2.8 | APT_PSEPK | -
RD1F58F26 | dADP + ADP <-> ATP + dAMP | cytoplasm | 2.7.4.11, 2.7.4.13, 2.7.4.3 | KAD_PSEPK | -
R797FEAF7 | H2O + dAMP -> 2'-deoxyadenosine + phosphate | cytoplasm | 3.1.3.5, 3.1.3.89 | SURE_PSEPK | -
R4BA51054 | H(+) + H2O + 2'-deoxyadenosine -> NH4(+) + 2'-deoxyinosine | cytoplasm | 3.5.4.4 | ADE_PSEPK | -
RF6B64CF0 | H2O + dGMP -> 2'-deoxyguanosine + phosphate | periplasmic space | 3.1.3.5, 3.1.3.89 | Q88N04_PSEPK | -